One subsystem of Path2Models BMID000000141423, a genome-scale metabolic model of Vibrio cholerae IEC224: 5 reactions and 3 genes.
The model assigns no subsystems; reactions are grouped by the KEGG pathway of their KEGG reaction, so a group may be only a fragment of its pathway. Arrows are two-way because the pipeline did not curate directions.

- H(+) + NADH(2-) + trans-3-Chloroallyl aldehyde <=> 3-chloroprop-2-en-1-ol + NAD(+) in the intracellular. trans-3-Chloro-2-propene-1-ol:NAD+ oxidoreductase (EC 1.1.1.1), encoded by O3Y_09825.
- H(+) + NADH(2-) + cis-3-Chloroallyl aldehyde <=> cis-3-chloroprop-2-en-1-ol + NAD(+) in the intracellular. cis-3-chloro-2-propene-1-ol:NAD+ oxidoreductase (EC 1.1.1.1), encoded by O3Y_09825.
- 2 H(+) + NADH(2-) + chloroacetate <=> chloroacetaldehyde + H2O + NAD(+) in the intracellular. Chloroacetaldehyde:NAD+ oxidoreductase (EC 1.2.1.-, 1.2.1.3), encoded by O3Y_03810 or O3Y_08820.
- H2O + trans-3-Chloroallyl aldehyde <=> 2 H(+) + 3-chloroacrylate in the intracellular. R05237 (EC 1.2.1.3), encoded by O3Y_03810 or O3Y_08820.
- H2O + cis-3-Chloroallyl aldehyde <=> 2 H(+) + cis-3-Chloroacrylic acid in the intracellular. R05238 (EC 1.2.1.3), encoded by O3Y_03810 or O3Y_08820.

Genes: O3Y_09825, O3Y_03810, O3Y_08820

Subsystem: Chloroalkane and chloroalkene degradation